A KEGG organism pathway
Organism: Lysobacter sp. FW306-1B-D06B (Prokaryotes > Bacteria > other Gammaproteobacteria > Lysobacter)
Genes are placed on KEGG's reference pathway by orthology. The organism may not use every step.
Only part of this genome's gene assignments is listed here.

Reactions:
* Itaconate <=> Itaconyl-CoA. ATP + Itaconate + CoA <=> ADP + Orthophosphate + Itaconyl-CoA (R02404, EC 6.2.1.5). Catalysed by succinyl-CoA synthetase alpha subunit: sucD (AAFF32_07840); succinyl-CoA synthetase beta subunit: sucC (AAFF32_07835).

This pathway is C5-Branched dibasic acid metabolism - Lysobacter sp. FW306-1B-D06B.
KEGG pathway lyf00660
Class: Metabolism > Carbohydrate metabolism
